icosapentaenoate biosynthesis II (6-desaturase, mammals) in an organism or community that the file does not name
Subsystem of filtered-Reactions.tbl (DriesClose/Validation-PaRMMoSaHN), a genome-scale metabolic model of an organism or community that the file does not name. It holds 33 reactions.

1. Butanoate:CoA ligase (AMP-forming), EC 6.2.1.3
   ATP + CoA + Butyrate -> PPi + H+ + AMP + Butyryl-CoA  (cytosol)
   KEGG R01176; MetaNetX MNXR106852

2. Palmitate:CoA ligase (AMP-forming), EC 6.2.1.3
   ATP + CoA + Palmitate -> PPi + H+ + AMP + Palmitoyl-CoA  (cytosol)
   KEGG R01280; MetaNetX MNXR99153

3. FACOAL140(ISO), EC 6.2.1.3
   ATP + CoA + fa1 -> PPi + AMP + fa1coa  (cytosol)

4. FACOAL150(anteiso), EC 6.2.1.3
   ATP + CoA + fa4 -> PPi + AMP + fa4coa  (cytosol)

5. FACOAL150(ISO), EC 6.2.1.3
   ATP + CoA + fa3 -> PPi + AMP + fa3coa  (cytosol)

6. FACOAL160(ISO), EC 6.2.1.3
   ATP + CoA + fa6 -> PPi + AMP + fa6coa  (cytosol)

7. FACOAL170(anteiso), EC 6.2.1.3
   ATP + CoA + fa12 -> PPi + AMP + fa12coa  (cytosol)

8. FACOAL170(ISO), EC 6.2.1.3
   ATP + CoA + fa11 -> PPi + AMP + fa11coa  (cytosol)

9. acyl-coenzyme A ligase, EC 6.2.1.3
   ATP + CoA + Myristic acid -> PPi + H+ + AMP + Myristoyl-CoA  (cytosol)

10. fatty-acid-CoA ligase (decanoate transport via vectoral Co-A coupling), EC 6.2.1.3
   ATP [cytosol] + CoA [cytosol] + H+ [extracellular space] + Decanoate [extracellular space] -> PPi [cytosol] + 2 H+ [cytosol] + AMP [cytosol] + Decanoyl-CoA [cytosol]

11. fatty-acid-CoA ligase (dodecanoate transport via vectoral Co-A coupling), EC 6.2.1.3
   ATP [cytosol] + CoA [cytosol] + H+ [extracellular space] + ddca [extracellular space] -> PPi [cytosol] + 2 H+ [cytosol] + AMP [cytosol] + Lauroyl-CoA [cytosol]

12. fatty-acid-CoA ligase (tetradecanoate transport via vectoral Co-A coupling), EC 6.2.1.3
   ATP [cytosol] + CoA [cytosol] + H+ [extracellular space] + Myristic acid [extracellular space] -> PPi [cytosol] + 2 H+ [cytosol] + AMP [cytosol] + Myristoyl-CoA [cytosol]

13. fatty-acid-CoA ligase (tetradecenoate transport via vectoral Co-A coupling), EC 6.2.1.3
   ATP [cytosol] + CoA [cytosol] + H+ [extracellular space] + tetradecenoate [extracellular space] -> PPi [cytosol] + H+ [cytosol] + AMP [cytosol] + Tetradecenoyl-CoA [cytosol]

14. fatty-acid-CoA ligase (hexadecanoate transport via vectoral Co-A coupling), EC 6.2.1.3
   ATP [cytosol] + CoA [cytosol] + H+ [extracellular space] + Palmitate [extracellular space] -> PPi [cytosol] + 2 H+ [cytosol] + AMP [cytosol] + Palmitoyl-CoA [cytosol]

15. fatty-acid-CoA ligase (hexadecenoate transport via vectoral Co-A coupling), EC 6.2.1.3
   ATP [cytosol] + CoA [cytosol] + H+ [extracellular space] + hexadecenoate [extracellular space] -> PPi [cytosol] + H+ [cytosol] + AMP [cytosol] + Hexadecenoyl-CoA [cytosol]

16. fatty-acid-CoA ligase (octadecanoate transport via vectoral Co-A coupling), EC 6.2.1.3
   ATP [cytosol] + CoA [cytosol] + H+ [extracellular space] + ocdca [extracellular space] -> PPi [cytosol] + 2 H+ [cytosol] + AMP [cytosol] + strcoa [cytosol]

17. fatty-acid-CoA ligase (octadecenoate transport via vectoral Co-A coupling), EC 6.2.1.3
   ATP [cytosol] + CoA [cytosol] + H+ [extracellular space] + octadecenoate [extracellular space] -> PPi [cytosol] + H+ [cytosol] + AMP [cytosol] + Octadecenoyl-CoA [cytosol]

18. fatty-acid-CoA ligase (hexanoate transport via vectoral Co-A coupling), EC 6.2.1.3
   ATP [cytosol] + CoA [cytosol] + H+ [extracellular space] + Hexanoate [extracellular space] -> PPi [cytosol] + 2 H+ [cytosol] + AMP [cytosol] + Hexanoyl-CoA [cytosol]

19. fatty-acid-CoA ligase (octanoate transport via vectoral Co-A coupling), EC 6.2.1.3
   ATP [cytosol] + CoA [cytosol] + H+ [extracellular space] + octanoate [extracellular space] -> PPi [cytosol] + 2 H+ [cytosol] + AMP [cytosol] + Octanoyl-CoA [cytosol]

20. octanoyl-CoA ligase, EC 6.2.1.3
   ATP + CoA + octanoate -> PPi + H+ + AMP + Octanoyl-CoA  (cytosol)
   MetaNetX MNXR99205

21. fatty-acid--CoA ligase (octadecynoate), EC 6.2.1.3
   ATP + CoA + octadecynoate -> PPi + AMP + Octadecynoyl-CoA  (cytosol)

22. acyl-coenzyme A ligase, EC 6.2.1.3
   ATP + CoA + ocdca -> PPi + H+ + AMP + strcoa  (cytosol)
   MetaNetX MNXR99164

23. acyl-coenzyme A ligase, EC 6.2.1.3
   ATP + CoA + ddca -> PPi + H+ + AMP + Lauroyl-CoA  (cytosol)
   MetaNetX MNXR120051

24. fatty-acid--CoA ligase (decanoate), peroxisomal, EC 6.2.1.3
   ATP + CoA + Decanoate -> PPi + H+ + AMP + Decanoyl-CoA  (cytosol)
   MetaNetX MNXR118203

25. fatty-acid--CoA ligase (Iso-C16:1), EC 6.2.1.3
   ATP + CoA + Fatty acid (Iso-C16:1) <-> PPi + H+ + AMP + Iso-C16:1 CoA  (cytosol)

26. fatty-acid--CoA ligase (anteiso-C17:1), EC 6.2.1.3
   ATP + CoA + Fatty acid (Anteiso-C17:1) <-> PPi + H+ + AMP + Anteiso-C17:1 CoA  (cytosol)

27. fatty-acid--CoA ligase (Iso-C17:1), EC 6.2.1.3
   ATP + CoA + Fatty acid (Iso-C17:1) <-> PPi + H+ + AMP + Iso-C17:1 CoA  (cytosol)

28. fatty-acid--CoA ligase (Iso-C14:0), EC 6.2.1.3
   ATP + CoA + fa1 -> PPi + AMP + Iso-C14:0 CoA  (cytosol)

29. fatty-acid--CoA ligase (anteiso-C15:0), EC 6.2.1.3
   ATP + CoA + fa4 -> PPi + AMP + Anteiso-C15:0 CoA  (cytosol)

30. fatty-acid--CoA ligase (Iso-C15:0), EC 6.2.1.3
   ATP + CoA + fa3 -> PPi + AMP + Iso-C15:0 CoA  (cytosol)

31. fatty-acid--CoA ligase (Iso-C16:0), EC 6.2.1.3
   ATP + CoA + fa6 -> PPi + AMP + Iso-C16:0 CoA  (cytosol)

32. fatty-acid--CoA ligase (Iso-C17:0), EC 6.2.1.3
   ATP + CoA + fa11 -> PPi + AMP + Iso-C17:0 CoA  (cytosol)

33. acyl coa transferase (c18:1(c9)), EC 6.2.1.3
   ATP + CoA + Oleate -> PPi + H+ + AMP + cis-octadec-9-enoyl-coa  (cytosol)
   MetaNetX MNXR122919